Path2Models BMID000000141964: Xylene degradation
Organism: Cyanothece sp. (strain PCC 8802)
1 reaction and 2 genes.
The model assigns no subsystems; reactions are grouped by the KEGG pathway of their KEGG reaction, so a group may be only a fragment of its pathway. Arrows are two-way because the pipeline did not curate directions.

1. acetaldehyde:NAD+ oxidoreductase (CoA-acetylating) (MNXR353_i), EC 1.2.1.10
   H(+) + NADH(2-) + acetyl-CoA(4-) <-> CoA + acetaldehyde + NAD(+)  (intracellular)
   Genes: MetaCyc_GJC3_335_MONOMER or MetaCyc_GJC3_4258_MONOMER